One subsystem of Lactobacillus parakefiri DSM 10551 (Tjmoutinho/Lactobacillus), a genome-scale metabolic model of Lentilactobacillus parakefiri DSM 10551: 104 reactions and 180 genes (part 1 of 2).
The model file names no subsystems; reactions are grouped by the subsystem or pathway that their identifiers have in BiGG, VMH, KEGG or MetaCyc, so a group may be only a fragment of its pathway.

reaction | equation | compartment | EC | gene rule | PMID
hydrogenase (ubiquinone-8: 2 protons) | 2 H+ [cytosol] + H2 [cytosol] + Ubiquinone-8 [cytosol] -> 2 H+ [extracellular] + Ubiquinol-8 [cytosol] | several | 1.18.99.1 | 1423787_._3_._peg_._4852 or 1423787_._3_._peg_._792 | -
L-methionine R-oxide transport via ABC system | H2O [cytosol] + ATP [cytosol] + L-methionine R-oxide [extracellular] -> ADP [cytosol] + Phosphate [cytosol] + H+ [cytosol] + L-methionine R-oxide [cytosol] | several | - | (1423787_._3_._peg_._3981 or 1423787_._3_._peg_._4568 or 1423787_._3_._peg_._4644) and (1423787_._3_._peg_._3982 or 1423787_._3_._peg_._4567 or 1423787_._3_._peg_._4645) | -
Lead (Pb+2) ABC transporter | H2O [cytosol] + ATP [cytosol] + Pb [cytosol] -> ADP [cytosol] + Phosphate [cytosol] + H+ [cytosol] + Pb [extracellular] | several | - | 1423787_._3_._peg_._2189 or 1423787_._3_._peg_._2902 or 1423787_._3_._peg_._2974 or 1423787_._3_._peg_._4276 or 1423787_._3_._peg_._575 | -
glycine transport in/out via proton symport | Glycine [extracellular] + H+ [extracellular] <-> Glycine [cytosol] + H+ [cytosol] | several | 2.A.3.1.- | 1423787_._3_._peg_._1484 or 1423787_._3_._peg_._1701 or 1423787_._3_._peg_._1821 or 1423787_._3_._peg_._3319 or 1423787_._3_._peg_._3469 or 1423787_._3_._peg_._3919 or 1423787_._3_._peg_._4384 | -
oligopeptide-transporting ATPase | H2O [cytosol] + ATP [cytosol] + L-alanylglycine [extracellular] -> ADP [cytosol] + Phosphate [cytosol] + H+ [cytosol] + L-alanylglycine [cytosol] | several | 3.6.3.23, 3.A.1.5.- | (1423787_._3_._peg_._1898 or 1423787_._3_._peg_._2605 or 1423787_._3_._peg_._286 or 1423787_._3_._peg_._608) or (1423787_._3_._peg_._1896 or 1423787_._3_._peg_._2603 or 1423787_._3_._peg_._288 or 1423787_._3_._peg_._606) or (1423787_._3_._peg_._1899 or 1423787_._3_._peg_._2604 or 1423787_._3_._peg_._285 or 1423787_._3_._peg_._607) or (1423787_._3_._peg_._1500 or 1423787_._3_._peg_._1895 or 1423787_._3_._peg_._226 or 1423787_._3_._peg_._2289 or 1423787_._3_._peg_._2414 or 1423787_._3_._peg_._2422 or 1423787_._3_._peg_._2598 or 1423787_._3_._peg_._2600 or 1423787_._3_._peg_._2680 or 1423787_._3_._peg_._289 or 1423787_._3_._peg_._3118 or 1423787_._3_._peg_._3147 or 1423787_._3_._peg_._32 or 1423787_._3_._peg_._3282 or 1423787_._3_._peg_._3596 or 1423787_._3_._peg_._4006 or 1423787_._3_._peg_._602 or 1423787_._3_._peg_._603 or 1423787_._3_._peg_._710 or 1423787_._3_._peg_._717 or 1423787_._3_._peg_._982 or 1423787_._3_._peg_._983) | -
Dipeptide transport via ABC system (ala-thr) | H2O [cytosol] + ATP [cytosol] + ala-L-Thr-L [extracellular] -> ADP [cytosol] + Phosphate [cytosol] + H+ [cytosol] + ala-L-Thr-L [cytosol] | several | 3.A.1.5.- | (1423787_._3_._peg_._1898 or 1423787_._3_._peg_._2605 or 1423787_._3_._peg_._286 or 1423787_._3_._peg_._608) or (1423787_._3_._peg_._1896 or 1423787_._3_._peg_._2603 or 1423787_._3_._peg_._288 or 1423787_._3_._peg_._606) or (1423787_._3_._peg_._1899 or 1423787_._3_._peg_._2604 or 1423787_._3_._peg_._285 or 1423787_._3_._peg_._607) or (1423787_._3_._peg_._1500 or 1423787_._3_._peg_._1895 or 1423787_._3_._peg_._226 or 1423787_._3_._peg_._2289 or 1423787_._3_._peg_._2414 or 1423787_._3_._peg_._2422 or 1423787_._3_._peg_._2598 or 1423787_._3_._peg_._2600 or 1423787_._3_._peg_._2680 or 1423787_._3_._peg_._289 or 1423787_._3_._peg_._3118 or 1423787_._3_._peg_._3147 or 1423787_._3_._peg_._32 or 1423787_._3_._peg_._3282 or 1423787_._3_._peg_._3596 or 1423787_._3_._peg_._4006 or 1423787_._3_._peg_._602 or 1423787_._3_._peg_._603 or 1423787_._3_._peg_._710 or 1423787_._3_._peg_._717 or 1423787_._3_._peg_._982 or 1423787_._3_._peg_._983) | -
Dipeptide transport via ABC system (ala-glu) | H2O [cytosol] + ATP [cytosol] + ala-L-glu-L [extracellular] -> ADP [cytosol] + Phosphate [cytosol] + H+ [cytosol] + ala-L-glu-L [cytosol] | several | 3.A.1.5.- | (1423787_._3_._peg_._1898 or 1423787_._3_._peg_._2605 or 1423787_._3_._peg_._286 or 1423787_._3_._peg_._608) or (1423787_._3_._peg_._1896 or 1423787_._3_._peg_._2603 or 1423787_._3_._peg_._288 or 1423787_._3_._peg_._606) or (1423787_._3_._peg_._1899 or 1423787_._3_._peg_._2604 or 1423787_._3_._peg_._285 or 1423787_._3_._peg_._607) or (1423787_._3_._peg_._1500 or 1423787_._3_._peg_._1895 or 1423787_._3_._peg_._226 or 1423787_._3_._peg_._2289 or 1423787_._3_._peg_._2414 or 1423787_._3_._peg_._2422 or 1423787_._3_._peg_._2598 or 1423787_._3_._peg_._2600 or 1423787_._3_._peg_._2680 or 1423787_._3_._peg_._289 or 1423787_._3_._peg_._3118 or 1423787_._3_._peg_._3147 or 1423787_._3_._peg_._32 or 1423787_._3_._peg_._3282 or 1423787_._3_._peg_._3596 or 1423787_._3_._peg_._4006 or 1423787_._3_._peg_._602 or 1423787_._3_._peg_._603 or 1423787_._3_._peg_._710 or 1423787_._3_._peg_._717 or 1423787_._3_._peg_._982 or 1423787_._3_._peg_._983) | -
salicin transport via PEP:Pyr PTS | Phosphoenolpyruvate [cytosol] + Salicin [extracellular] <-> Pyruvate [cytosol] + Salicin-6P [cytosol] | several | - | 1423787_._3_._peg_._2810 or 1423787_._3_._peg_._704 | -
D-glucosamine transport via PEP:Pyr PTS | Phosphoenolpyruvate [cytosol] + GLUM [extracellular] <-> Pyruvate [cytosol] + D-Glucosamine phosphate [cytosol] | several | - | 1423787_._3_._peg_._2810 or 1423787_._3_._peg_._704 | -
D-fructose transport via PEP:Pyr PTS | Phosphoenolpyruvate [cytosol] + D-Fructose [extracellular] <-> Pyruvate [cytosol] + D-fructose-1-phosphate [cytosol] | several | - | 1423787_._3_._peg_._2810 or 1423787_._3_._peg_._704 | -
mannitol transport via PEP:Pyr PTS | Phosphoenolpyruvate [cytosol] + D-Mannitol [extracellular] <-> Pyruvate [cytosol] + D-mannitol-1-phosphate [cytosol] | several | - | 1423787_._3_._peg_._2810 or 1423787_._3_._peg_._704 | -
maltose transport via PEP:Pyr PTS | Phosphoenolpyruvate [cytosol] + Maltose [extracellular] <-> Pyruvate [cytosol] + maltose-6-phosphate [cytosol] | several | - | 1423787_._3_._peg_._2810 or 1423787_._3_._peg_._704 | -
sucrose transport via PEP:Pyr PTS | Phosphoenolpyruvate [cytosol] + Sucrose [extracellular] <-> Pyruvate [cytosol] + 6-Phosphosucrose [cytosol] | several | - | (1423787_._3_._peg_._2810 or 1423787_._3_._peg_._704) and 1423787_._3_._peg_._493 and 1423787_._3_._peg_._493 | -
Galactitol transport via PEP:Pyr PTS | Phosphoenolpyruvate [cytosol] + Dulcose [extracellular] <-> Pyruvate [cytosol] + Galactitol 1-phosphate [cytosol] | several | - | 1423787_._3_._peg_._2810 or 1423787_._3_._peg_._704 | -
N-Acetyl-D-glucosamine transport via PEP:Pyr PTS | Phosphoenolpyruvate [cytosol] + N-Acetyl-D-glucosamine [extracellular] <-> Pyruvate [cytosol] + N-Acetyl-D-glucosamine 6-phosphate [cytosol] | several | - | 1423787_._3_._peg_._2810 or 1423787_._3_._peg_._704 | -
arbutin transport via PEP:Pyr PTS | Phosphoenolpyruvate [cytosol] + Ursin [extracellular] <-> Pyruvate [cytosol] + Arbutin-6P [cytosol] | several | - | 1423787_._3_._peg_._2810 or 1423787_._3_._peg_._704 | -
D-sorbitol transport via PEP:Pyr PTS | Phosphoenolpyruvate [cytosol] + Sorbitol [extracellular] <-> Pyruvate [cytosol] + Sorbitol 6-phosphate [cytosol] | several | - | 1423787_._3_._peg_._2810 or 1423787_._3_._peg_._704 | -
D-mannose transport via PEP:Pyr PTS | Phosphoenolpyruvate [cytosol] + D-Mannose [extracellular] <-> Pyruvate [cytosol] + D-mannose-6-phosphate [cytosol] | several | - | (1423787_._3_._peg_._2792 or 1423787_._3_._peg_._4682) or ((1423787_._3_._peg_._2794 or 1423787_._3_._peg_._2795 or 1423787_._3_._peg_._4679 or 1423787_._3_._peg_._4680) and (1423787_._3_._peg_._2794 or 1423787_._3_._peg_._2795 or 1423787_._3_._peg_._4679 or 1423787_._3_._peg_._4680) and (1423787_._3_._peg_._2810 or 1423787_._3_._peg_._704) and 1423787_._3_._peg_._2793) | -
D-glucose transport via PEP:Pyr PTS | D-Glucose [extracellular] + Phosphoenolpyruvate [cytosol] <-> Pyruvate [cytosol] + D-glucose-6-phosphate [cytosol] | several | - | 1423787_._3_._peg_._2810 or 1423787_._3_._peg_._704 | -
trehalose transport via PEP:Pyr PTS | Phosphoenolpyruvate [cytosol] + TRHL [extracellular] <-> Pyruvate [cytosol] + Trehalose 6-phosphate [cytosol] | several | - | 1423787_._3_._peg_._2810 or 1423787_._3_._peg_._704 | -
cellobiose transport via PEP:Pyr PTS | Phosphoenolpyruvate [cytosol] + CELB [extracellular] <-> Pyruvate [cytosol] + cellobiose 6-phoshate [cytosol] | several | - | 1423787_._3_._peg_._3219 and 1423787_._3_._peg_._4931 | -
Cadmium-translocating P-type ATPase | H2O [cytosol] + ATP [cytosol] + Cd2+ [cytosol] -> ADP [cytosol] + Phosphate [cytosol] + H+ [cytosol] + Cd2+ [extracellular] | several | 3.6.3.3, 3.6.3.46, 3.A.3.-.- | 1423787_._3_._peg_._2189 or 1423787_._3_._peg_._2902 or 1423787_._3_._peg_._2974 or 1423787_._3_._peg_._4276 or 1423787_._3_._peg_._575 | -
ATP phosphohydrolase (glycerol-3-phosphate-importing) | H2O [cytosol] + ATP [cytosol] + Glycerol-3-phosphate [extracellular] -> ADP [cytosol] + Phosphate [cytosol] + H+ [cytosol] + Glycerol-3-phosphate [cytosol] | several | 3.6.3.20, 7.6.2.j | (1423787_._3_._peg_._1001 or 1423787_._3_._peg_._2409) or (1423787_._3_._peg_._1003 or 1423787_._3_._peg_._2411) or (1423787_._3_._peg_._1002 or 1423787_._3_._peg_._2410) | -
H2Ot5 | H2O [cytosol] -> H2O [extracellular] | several | - | - | -
Na+/glutamate symport | L-Glutamate [extracellular] + Na+ [extracellular] <-> L-Glutamate [cytosol] + Na+ [cytosol] | several | - | 1423787_._3_._peg_._3338 or 1423787_._3_._peg_._3638 | -
4-aminobutyrate/glutamate antiport | L-Glutamate [extracellular] + GABA [cytosol] <-> L-Glutamate [cytosol] + GABA [extracellular] | several | - | 1423787_._3_._peg_._1800 or 1423787_._3_._peg_._3041 | -
NAD(P) transhydrogenase | NADH [cytosol] + NADP [cytosol] + 2 H+ [extracellular] <-> NAD [cytosol] + NADPH [cytosol] + 2 H+ [cytosol] | several | 1.6.1.1 | (1423787_._3_._peg_._2574 or 1423787_._3_._peg_._2575) and 1423787_._3_._peg_._2576 | -
L-arabinose transport via proton symport | H+ [extracellular] + L-Arabinose [extracellular] <-> H+ [cytosol] + L-Arabinose [cytosol] | several | - | 1423787_._3_._peg_._2450 or 1423787_._3_._peg_._738 or 1423787_._3_._peg_._739 | -
oligopeptide-transporting ATPase | H2O [cytosol] + ATP [cytosol] + Cys-Gly [extracellular] -> ADP [cytosol] + Phosphate [cytosol] + H+ [cytosol] + Cys-Gly [cytosol] | several | 3.6.3.23, 3.A.1.5.- | (1423787_._3_._peg_._1898 or 1423787_._3_._peg_._2605 or 1423787_._3_._peg_._286 or 1423787_._3_._peg_._608) or (1423787_._3_._peg_._1896 or 1423787_._3_._peg_._2603 or 1423787_._3_._peg_._288 or 1423787_._3_._peg_._606) or (1423787_._3_._peg_._1899 or 1423787_._3_._peg_._2604 or 1423787_._3_._peg_._285 or 1423787_._3_._peg_._607) or (1423787_._3_._peg_._1500 or 1423787_._3_._peg_._1895 or 1423787_._3_._peg_._226 or 1423787_._3_._peg_._2289 or 1423787_._3_._peg_._2414 or 1423787_._3_._peg_._2422 or 1423787_._3_._peg_._2598 or 1423787_._3_._peg_._2600 or 1423787_._3_._peg_._2680 or 1423787_._3_._peg_._289 or 1423787_._3_._peg_._3118 or 1423787_._3_._peg_._3147 or 1423787_._3_._peg_._32 or 1423787_._3_._peg_._3282 or 1423787_._3_._peg_._3596 or 1423787_._3_._peg_._4006 or 1423787_._3_._peg_._602 or 1423787_._3_._peg_._603 or 1423787_._3_._peg_._710 or 1423787_._3_._peg_._717 or 1423787_._3_._peg_._982 or 1423787_._3_._peg_._983) | -
D-gluconate transport via proton symport, reversible | H+ [extracellular] + GLCN [extracellular] <-> H+ [cytosol] + GLCN [cytosol] | several | - | 1423787_._3_._peg_._2838 or 1423787_._3_._peg_._3073 or 1423787_._3_._peg_._3074 | -
Ammonia transport via diffusion | NH3 [extracellular] <-> NH3 [cytosol] | several | - | 1423787_._3_._peg_._3720 or 1423787_._3_._peg_._4053 or 1423787_._3_._peg_._4746 | -
arginine/ornithine antiporter | L-Arginine [extracellular] + Ornithine [cytosol] <-> L-Arginine [cytosol] + Ornithine [extracellular] | several | - | 1423787_._3_._peg_._1617 or 1423787_._3_._peg_._2923 or 1423787_._3_._peg_._3246 or 1423787_._3_._peg_._3372 or 1423787_._3_._peg_._546 or 1423787_._3_._peg_._978 | -
nickel transport via ABC system | H2O [cytosol] + ATP [cytosol] + Ni2+ [extracellular] -> ADP [cytosol] + Phosphate [cytosol] + H+ [cytosol] + Ni2+ [cytosol] | several | 3.6.3.24, 7.2.2.i | 1423787_._3_._peg_._1527 | -
oligopeptide-transporting ATPase | H2O [cytosol] + ATP [cytosol] + Gly-Met [extracellular] -> ADP [cytosol] + Phosphate [cytosol] + H+ [cytosol] + Gly-Met [cytosol] | several | 3.6.3.23, 3.A.1.5.- | (1423787_._3_._peg_._1898 or 1423787_._3_._peg_._2605 or 1423787_._3_._peg_._286 or 1423787_._3_._peg_._608) or (1423787_._3_._peg_._1896 or 1423787_._3_._peg_._2603 or 1423787_._3_._peg_._288 or 1423787_._3_._peg_._606) or (1423787_._3_._peg_._1899 or 1423787_._3_._peg_._2604 or 1423787_._3_._peg_._285 or 1423787_._3_._peg_._607) or (1423787_._3_._peg_._1500 or 1423787_._3_._peg_._1895 or 1423787_._3_._peg_._226 or 1423787_._3_._peg_._2289 or 1423787_._3_._peg_._2414 or 1423787_._3_._peg_._2422 or 1423787_._3_._peg_._2598 or 1423787_._3_._peg_._2600 or 1423787_._3_._peg_._2680 or 1423787_._3_._peg_._289 or 1423787_._3_._peg_._3118 or 1423787_._3_._peg_._3147 or 1423787_._3_._peg_._32 or 1423787_._3_._peg_._3282 or 1423787_._3_._peg_._3596 or 1423787_._3_._peg_._4006 or 1423787_._3_._peg_._602 or 1423787_._3_._peg_._603 or 1423787_._3_._peg_._710 or 1423787_._3_._peg_._717 or 1423787_._3_._peg_._982 or 1423787_._3_._peg_._983) | -
phosphate-transporting ATPase | H2O [cytosol] + ATP [cytosol] + Phosphate [extracellular] <-> ADP [cytosol] + 2 Phosphate [cytosol] + H+ [cytosol] | several | 3.6.3.27, 3.A.1.7.-, 7.3.2.1 | (1423787_._3_._peg_._1452 or 1423787_._3_._peg_._3005 or 1423787_._3_._peg_._3772 or 1423787_._3_._peg_._3773 or 1423787_._3_._peg_._4163 or 1423787_._3_._peg_._482) and (1423787_._3_._peg_._3006 or 1423787_._3_._peg_._3774 or 1423787_._3_._peg_._4164 or 1423787_._3_._peg_._483 or 1423787_._3_._peg_._484) and (1423787_._3_._peg_._3007 or 1423787_._3_._peg_._3775 or 1423787_._3_._peg_._4165 or 1423787_._3_._peg_._485) and (1423787_._3_._peg_._3008 or 1423787_._3_._peg_._3009 or 1423787_._3_._peg_._3776 or 1423787_._3_._peg_._3777 or 1423787_._3_._peg_._4166 or 1423787_._3_._peg_._4167 or 1423787_._3_._peg_._486 or 1423787_._3_._peg_._487) | -
nonpolar-amino-acid-transporting ATPase | H2O [cytosol] + ATP [cytosol] + L-Methionine [extracellular] -> ADP [cytosol] + Phosphate [cytosol] + L-Methionine [cytosol] + H+ [cytosol] | several | 3.6.3.22 | (1423787_._3_._peg_._3981 or 1423787_._3_._peg_._4568 or 1423787_._3_._peg_._4644) and (1423787_._3_._peg_._3982 or 1423787_._3_._peg_._4567 or 1423787_._3_._peg_._4645) | -
cytochrome oxidase bo3 (ubiquinol-8: 2.5 protons) | 0.5 O2 [cytosol] + 2.5 H+ [cytosol] + Ubiquinol-8 [cytosol] -> H2O [cytosol] + 2.5 H+ [extracellular] + Ubiquinone-8 [cytosol] | several | - | (1423787_._3_._peg_._4851 or 1423787_._3_._peg_._793) and (1423787_._3_._peg_._4852 or 1423787_._3_._peg_._792) | -
zinc transport via ABC system | H2O [cytosol] + ATP [cytosol] + Zn2+ [extracellular] -> ADP [cytosol] + Phosphate [cytosol] + Zn2+ [cytosol] + H+ [cytosol] | several | 3.A.1.15.-, 7.2.2.s | 1423787_._3_._peg_._4832 or 1423787_._3_._peg_._812 | -
oligopeptide-transporting ATPase | H2O [cytosol] + ATP [cytosol] + ala-L-asp-L [extracellular] -> ADP [cytosol] + Phosphate [cytosol] + H+ [cytosol] + ala-L-asp-L [cytosol] | several | 3.6.3.23, 3.A.1.5.- | (1423787_._3_._peg_._1898 or 1423787_._3_._peg_._2605 or 1423787_._3_._peg_._286 or 1423787_._3_._peg_._608) or (1423787_._3_._peg_._1896 or 1423787_._3_._peg_._2603 or 1423787_._3_._peg_._288 or 1423787_._3_._peg_._606) or (1423787_._3_._peg_._1899 or 1423787_._3_._peg_._2604 or 1423787_._3_._peg_._285 or 1423787_._3_._peg_._607) or (1423787_._3_._peg_._1500 or 1423787_._3_._peg_._1895 or 1423787_._3_._peg_._226 or 1423787_._3_._peg_._2289 or 1423787_._3_._peg_._2414 or 1423787_._3_._peg_._2422 or 1423787_._3_._peg_._2598 or 1423787_._3_._peg_._2600 or 1423787_._3_._peg_._2680 or 1423787_._3_._peg_._289 or 1423787_._3_._peg_._3118 or 1423787_._3_._peg_._3147 or 1423787_._3_._peg_._32 or 1423787_._3_._peg_._3282 or 1423787_._3_._peg_._3596 or 1423787_._3_._peg_._4006 or 1423787_._3_._peg_._602 or 1423787_._3_._peg_._603 or 1423787_._3_._peg_._710 or 1423787_._3_._peg_._717 or 1423787_._3_._peg_._982 or 1423787_._3_._peg_._983) | -
Gly-Phe ABC transporters | H2O [cytosol] + ATP [cytosol] + Gly-Phe [extracellular] -> ADP [cytosol] + Phosphate [cytosol] + H+ [cytosol] + Gly-Phe [cytosol] | several | 3.A.1.5.- | (1423787_._3_._peg_._1898 or 1423787_._3_._peg_._2605 or 1423787_._3_._peg_._286 or 1423787_._3_._peg_._608) or (1423787_._3_._peg_._1896 or 1423787_._3_._peg_._2603 or 1423787_._3_._peg_._288 or 1423787_._3_._peg_._606) or (1423787_._3_._peg_._1899 or 1423787_._3_._peg_._2604 or 1423787_._3_._peg_._285 or 1423787_._3_._peg_._607) or (1423787_._3_._peg_._1500 or 1423787_._3_._peg_._1895 or 1423787_._3_._peg_._226 or 1423787_._3_._peg_._2289 or 1423787_._3_._peg_._2414 or 1423787_._3_._peg_._2422 or 1423787_._3_._peg_._2598 or 1423787_._3_._peg_._2600 or 1423787_._3_._peg_._2680 or 1423787_._3_._peg_._289 or 1423787_._3_._peg_._3118 or 1423787_._3_._peg_._3147 or 1423787_._3_._peg_._32 or 1423787_._3_._peg_._3282 or 1423787_._3_._peg_._3596 or 1423787_._3_._peg_._4006 or 1423787_._3_._peg_._602 or 1423787_._3_._peg_._603 or 1423787_._3_._peg_._710 or 1423787_._3_._peg_._717 or 1423787_._3_._peg_._982 or 1423787_._3_._peg_._983) | -
D-serine transport via proton symport | H+ [extracellular] + D-Serine [extracellular] <-> H+ [cytosol] + D-Serine [cytosol] | several | 2.A.3.1.- | 1423787_._3_._peg_._1484 or 1423787_._3_._peg_._1701 or 1423787_._3_._peg_._1821 or 1423787_._3_._peg_._3319 or 1423787_._3_._peg_._3469 or 1423787_._3_._peg_._3919 or 1423787_._3_._peg_._4384 | -
SERt2 | L-Serine [extracellular] + H+ [extracellular] <-> L-Serine [cytosol] + H+ [cytosol] | several | 2.A.42.-.- | 1423787_._3_._peg_._1484 or 1423787_._3_._peg_._1701 or 1423787_._3_._peg_._1821 or 1423787_._3_._peg_._3319 or 1423787_._3_._peg_._3469 or 1423787_._3_._peg_._3919 or 1423787_._3_._peg_._4384 | -
D-xylose transport in via proton symport | H+ [extracellular] + Xylose [extracellular] <-> H+ [cytosol] + Xylose [cytosol] | several | - | (1423787_._3_._peg_._2450 or 1423787_._3_._peg_._738 or 1423787_._3_._peg_._739) or (1423787_._3_._peg_._2564 or 1423787_._3_._peg_._3457 or 1423787_._3_._peg_._3458) or ((1423787_._3_._peg_._1188 or 1423787_._3_._peg_._1439) and 1423787_._3_._peg_._1453) | -
D-methionine transport via ABC system | H2O [cytosol] + ATP [cytosol] + D-Methionine [extracellular] -> ADP [cytosol] + Phosphate [cytosol] + H+ [cytosol] + D-Methionine [cytosol] | several | 7.4.2.j | (1423787_._3_._peg_._3981 or 1423787_._3_._peg_._4568 or 1423787_._3_._peg_._4644) and (1423787_._3_._peg_._3982 or 1423787_._3_._peg_._4567 or 1423787_._3_._peg_._4645) | -
Butyro-betaine ABC transport | H2O [cytosol] + ATP [cytosol] + Butyro-betaine [extracellular] -> ADP [cytosol] + Phosphate [cytosol] + H+ [cytosol] + Butyro-betaine [cytosol] | several | - | (1423787_._3_._peg_._1084 or 1423787_._3_._peg_._1360 or 1423787_._3_._peg_._2859) and (1423787_._3_._peg_._1084 or 1423787_._3_._peg_._1360 or 1423787_._3_._peg_._2860 or 1423787_._3_._peg_._2861) and 1423787_._3_._peg_._2862 | -
Gly-Cys ABC transporters | H2O [cytosol] + ATP [cytosol] + Gly-Cys [extracellular] -> ADP [cytosol] + Phosphate [cytosol] + H+ [cytosol] + Gly-Cys [cytosol] | several | 3.A.1.5.- | (1423787_._3_._peg_._1898 or 1423787_._3_._peg_._2605 or 1423787_._3_._peg_._286 or 1423787_._3_._peg_._608) or (1423787_._3_._peg_._1896 or 1423787_._3_._peg_._2603 or 1423787_._3_._peg_._288 or 1423787_._3_._peg_._606) or (1423787_._3_._peg_._1899 or 1423787_._3_._peg_._2604 or 1423787_._3_._peg_._285 or 1423787_._3_._peg_._607) or (1423787_._3_._peg_._1500 or 1423787_._3_._peg_._1895 or 1423787_._3_._peg_._226 or 1423787_._3_._peg_._2289 or 1423787_._3_._peg_._2414 or 1423787_._3_._peg_._2422 or 1423787_._3_._peg_._2598 or 1423787_._3_._peg_._2600 or 1423787_._3_._peg_._2680 or 1423787_._3_._peg_._289 or 1423787_._3_._peg_._3118 or 1423787_._3_._peg_._3147 or 1423787_._3_._peg_._32 or 1423787_._3_._peg_._3282 or 1423787_._3_._peg_._3596 or 1423787_._3_._peg_._4006 or 1423787_._3_._peg_._602 or 1423787_._3_._peg_._603 or 1423787_._3_._peg_._710 or 1423787_._3_._peg_._717 or 1423787_._3_._peg_._982 or 1423787_._3_._peg_._983) | -
Xanthine ion-coupled transport | H+ [extracellular] + XAN [extracellular] <-> H+ [cytosol] + XAN [cytosol] | several | 2.A.40.-.- | 1423787_._3_._peg_._3256 or 1423787_._3_._peg_._3412 or 1423787_._3_._peg_._617 or 1423787_._3_._peg_._767 | -
oligopeptide-transporting ATPase | H2O [cytosol] + ATP [cytosol] + Gly-Gln [extracellular] -> ADP [cytosol] + Phosphate [cytosol] + H+ [cytosol] + Gly-Gln [cytosol] | several | 3.6.3.23, 3.A.1.5.- | (1423787_._3_._peg_._1898 or 1423787_._3_._peg_._2605 or 1423787_._3_._peg_._286 or 1423787_._3_._peg_._608) or (1423787_._3_._peg_._1896 or 1423787_._3_._peg_._2603 or 1423787_._3_._peg_._288 or 1423787_._3_._peg_._606) or (1423787_._3_._peg_._1899 or 1423787_._3_._peg_._2604 or 1423787_._3_._peg_._285 or 1423787_._3_._peg_._607) or (1423787_._3_._peg_._1500 or 1423787_._3_._peg_._1895 or 1423787_._3_._peg_._226 or 1423787_._3_._peg_._2289 or 1423787_._3_._peg_._2414 or 1423787_._3_._peg_._2422 or 1423787_._3_._peg_._2598 or 1423787_._3_._peg_._2600 or 1423787_._3_._peg_._2680 or 1423787_._3_._peg_._289 or 1423787_._3_._peg_._3118 or 1423787_._3_._peg_._3147 or 1423787_._3_._peg_._32 or 1423787_._3_._peg_._3282 or 1423787_._3_._peg_._3596 or 1423787_._3_._peg_._4006 or 1423787_._3_._peg_._602 or 1423787_._3_._peg_._603 or 1423787_._3_._peg_._710 or 1423787_._3_._peg_._717 or 1423787_._3_._peg_._982 or 1423787_._3_._peg_._983) | -
allantoin transport in via proton symport | H+ [extracellular] + Allantoin [extracellular] <-> H+ [cytosol] + Allantoin [cytosol] | several | - | 1423787_._3_._peg_._2945 or 1423787_._3_._peg_._3699 or 1423787_._3_._peg_._4770 | -
D-alanine transport via proton symport | H+ [extracellular] + D-Alanine [extracellular] <-> H+ [cytosol] + D-Alanine [cytosol] | several | 2.A.3.1.- | (1423787_._3_._peg_._1484 or 1423787_._3_._peg_._1701 or 1423787_._3_._peg_._1821 or 1423787_._3_._peg_._3319 or 1423787_._3_._peg_._3469 or 1423787_._3_._peg_._3919 or 1423787_._3_._peg_._4384) or (1423787_._3_._peg_._1484 or 1423787_._3_._peg_._1701 or 1423787_._3_._peg_._1821 or 1423787_._3_._peg_._3319 or 1423787_._3_._peg_._3469 or 1423787_._3_._peg_._3919 or 1423787_._3_._peg_._4384) | -

Subsystem: Transport